Streptomycin biosynthesis in an organism or community that the file does not name
Subsystem of bin22.fa_assembly.RAST.mdl (vicru93/Community-scale-metabolic-modelling-in-AD), a genome-scale metabolic model of an organism or community that the file does not name. It holds 4 reactions and 10 genes.
The model file names no subsystems; reactions are grouped by the subsystem or pathway that their identifiers have in BiGG, VMH, KEGG or MetaCyc, so a group may be only a fragment of its pathway.

1. dTDP-4-dehydro-6-deoxy-D-glucose 3,5-epimerase (rxn02000_c0), EC 5.1.3.13
   dTDP-4-oxo-6-deoxy-D-glucose <-> dTDP-4-oxo-L-rhamnose  (cytosol)
   Genes: bin22.fa_assembly.RAST.CDS.27 and bin22.fa_assembly.RAST.CDS.27_mRNA

2. dTDP-6-deoxy-L-mannose:NADP+ 4-oxidoreductase (rxn02003_c0), EC 1.1.1.133
   NADP + dTDP-rhamnose <-> NADPH + H+ + dTDP-4-oxo-L-rhamnose  (cytosol)
   Genes: bin22.fa_assembly.RAST.CDS.1093 and bin22.fa_assembly.RAST.CDS.1093_mRNA

3. 1D-myo-Inositol 3-phosphate phosphohydrolase (rxn00883_c0), EC 3.1.3.25
   H2O + Inositol 3-phosphate -> Phosphate + L-Inositol  (cytosol)
   Genes: bin22.fa_assembly.RAST.CDS.2058 and bin22.fa_assembly.RAST.CDS.2058_mRNA

4. myo-Inositol:NAD+ 2-oxidoreductase (rxn00879_c0), EC 1.1.1.18
   NAD + L-Inositol <-> NADH + H+ + 2-Inosose  (cytosol)
   Genes: (bin22.fa_assembly.RAST.CDS.1960 and bin22.fa_assembly.RAST.CDS.1960_mRNA) or (bin22.fa_assembly.RAST.CDS.541 and bin22.fa_assembly.RAST.CDS.541_mRNA)